Biotin metabolism in Emticicia oligotrophica (strain DSM 17448 / GPTSA100-15)
Subsystem of Path2Models BMID000000142553, a genome-scale metabolic model of Emticicia oligotrophica (strain DSM 17448 / GPTSA100-15). It holds 8 reactions and 7 genes.
The model assigns no subsystems; reactions are grouped by the KEGG pathway of their KEGG reaction, so a group may be only a fragment of its pathway. Arrows are two-way because the pipeline did not curate directions.

1. Biotinyl-5'-AMP:apo-[carboxylase] ligase (AMP-forming), EC 6.3.4.10, 6.3.4.11, 6.3.4.15, 6.3.4.9
   H(+) + AMP + Holo-[carboxylase] <-> biotinyl-5'-AMP + Apo-[carboxylase]  (intracellular)
   Genes: Emtol_0623
   KEGG R05145

2. biotin:CoA ligase (AMP-forming), EC 6.2.1.11, 6.3.4.10, 6.3.4.11, 6.3.4.15, 6.3.4.9
   H(+) + ATP + biotin <-> diphosphate(3-) + biotinyl-5'-AMP  (intracellular)
   Genes: Emtol_0623
   KEGG R01074

3. 3-hydroxyglutaryl-[acp]-methyl-ester:NADP+ oxidoreductase, EC 1.1.1.100
   H(+) + NADPH + 3-Ketoglutaryl-[acp] methyl ester <-> NADP(+) + 3-Hydroxyglutaryl-[acp] methyl ester  (intracellular)
   Genes: Emtol_0095 or Emtol_1311 or Emtol_1887 or Emtol_4219
   KEGG R10116

4. glutaryl-[acp]-methyl-ester:NADP+ oxidoreductase, EC 1.3.1.10
   H(+) + NADPH + Enoylglutaryl-[acp] methyl ester <-> NADP(+) + Glutaryl-[acp] methyl ester  (intracellular)
   Genes: Emtol_1921
   KEGG R10118

5. glutaryl-[acp]-methyl-ester:malonyl-[acyl-carrier protein] C-acyltransferase (decarboxylating), EC 2.3.1.179, 2.3.1.41
   CO(2) + holo-[acyl-carrier protein] + 3-Ketopimeloyl-[acp] methyl ester <-> carboxyacetyl-[acyl-carrier protein] + Glutaryl-[acp] methyl ester  (intracellular)
   Genes: Emtol_1949
   KEGG R10119

6. malonyl-[acyl-carrier protein]-methyl-ester:malonyl-[acyl-carrier protein] C-acyltransferase, EC 2.3.1.179, 2.3.1.41
   CO(2) + holo-[acyl-carrier protein] + 3-Ketoglutaryl-[acp] methyl ester <-> carboxyacetyl-[acyl-carrier protein] + Malonyl-[acp] methyl ester  (intracellular)
   Genes: Emtol_1949
   KEGG R10115

7. 3-hydroxypimeloyl-[acp]-methyl-ester:NADP+ oxidoreductase, EC 1.1.1.100
   H(+) + NADPH + 3-Ketopimeloyl-[acp] methyl ester <-> NADP(+) + 3-Hydroxypimeloyl-[acp] methyl ester  (intracellular)
   Genes: Emtol_0095 or Emtol_1311 or Emtol_1887 or Emtol_4219
   KEGG R10120

8. pimelyl-[acyl-carrier protein]-methyl-ester:NADP+ oxidoreductase, EC 1.3.1.10
   H(+) + NADPH + Enoylpimeloyl-[acp] methyl ester <-> Pimelyl-[acyl-carrier protein] methyl ester + NADP(+)  (intracellular)
   Genes: Emtol_1921
   KEGG R10122